Path2Models BMID000000141092: Novobiocin biosynthesis
Organism: Escherichia coli (strain UTI89 / UPEC)
2 reactions and 5 genes.
The model assigns no subsystems; reactions are grouped by the KEGG pathway of their KEGG reaction, so a group may be only a fragment of its pathway. Arrows are two-way because the pipeline did not curate directions.

- 2-oxoglutarate + L-tyrosine zwitterion <=> 3-(4-hydroxyphenyl)pyruvate + L-glutamate in the intracellular. L-tyrosine:2-oxoglutarate aminotransferase (EC 2.6.1.1, 2.6.1.5, 2.6.1.57, 2.6.1.9), encoded by UTI89_C1000 or UTI89_C2294 or UTI89_C4629.
- prephenate + NAD(+) <=> NADH(2-) + CO(2) + 3-(4-hydroxyphenyl)pyruvate in the intracellular. Prephenate:NAD+ oxidoreductase(decarboxylating) (EC 1.3.1.12, 1.3.1.43, 1.3.1.52), encoded by UTI89_C2933 or MetaCyc_GHPQ_2910_MONOMER.